Galactose metabolism in Blautia nov ERR2221370
Subsystem of AGORA2 Blautia nov ERR2221370, a genome-scale metabolic model of Blautia nov ERR2221370, version 2.01. It holds 4 reactions and 13 genes.

- H2O + Lactose => D-Galactose + D-glucose in the cytosol. b-galactosidase (EC 3.2.1.23), encoded by ERR2221370.contigs.RAST.CDS.1115 or ERR2221370.contigs.RAST.CDS.2762 or ERR2221370.contigs.RAST.CDS.2494 or ERR2221370.contigs.RAST.CDS.2993 or ERR2221370.contigs.RAST.CDS.1517 or ERR2221370.contigs.RAST.CDS.1611 or ERR2221370.contigs.RAST.CDS.2139 or ERR2221370.contigs.RAST.CDS.1889.
- ATP + D-Galactose => ADP + D-galactopyranose 1-phosphate + H+ in the cytosol. Galactokinase (EC 2.7.1.6), encoded by ERR2221370.contigs.RAST.CDS.2280.
- D-galactopyranose 1-phosphate + H+ + UTP <=> Diphosphate + UDP-D-galactose(2-) in the cytosol. Galactose-1-Phosphate Uridylyltransferase (EC 2.7.7.10, 2.7.7.64), encoded by ERR2221370.contigs.RAST.CDS.2281.
- UDPglucose <=> UDP-D-galactose(2-) in the cytosol. UDPglucose 4-Epimerase (EC 5.1.3.2), encoded by ERR2221370.contigs.RAST.CDS.2707 or ERR2221370.contigs.RAST.CDS.62 or ERR2221370.contigs.RAST.CDS.2923.